EColiGenomeScale (ECGS) (klamt-lab/CommModelPy): Glyoxylate Metabolism
Organism: an organism or community that the file does not name
4 reactions.
The model file names no subsystems; reactions are grouped by the subsystem or pathway that their identifiers have in BiGG, VMH, KEGG or MetaCyc, so a group may be only a fragment of its pathway.

- H+ + 2 glxBIO => 2-Hydroxy-3-oxopropanoate + CO2 in the cytosol. Glyoxalate carboligase (EC 4.1.1.47), no gene assigned.
- ATP + (R)-Glycerate => 3-Phospho-D-glycerate + ADP + H+ in the cytosol. Glycerate kinase (EC 2.7.1.31), no gene assigned.
- Glyoxylate + H+ + Nicotinamideadeninedinucleotide-reduced => Glycolate + Nicotinamideadeninedinucleotide in the cytosol. Glycolate dehydrogenase (NAD) (EC 1.1.1.26, 1.1.1.29, 1.1.1.79), no gene assigned.
- Glyoxylate + H+ + Nicotinamideadeninedinucleotidephosphate-reduced => Glycolate + Nicotinamideadeninedinucleotidephosphate in the cytosol. Glycolate dehydrogenase (NADP) (EC 1.1.1.79), no gene assigned.